One subsystem of recon3d_qflux_pre190612 (kemplab/FBA-pipeline), a genome-scale metabolic model of Homo sapiens: 8 reactions and 6 genes.

1. Cysteine Oxidase, EC 1.13.11.20
   Oxygen + L-Cysteine => 2 H+ + 3-Sulfino-L-Alanine  (cytosol)
   Genes: CDO1

2. 3-Sulfino-L-Alanine Carboxy-Lyase, EC 4.1.1.15
   2 H+ + 3-Sulfino-L-Alanine => CO2 + Hypotaurine  (cytosol)
   Genes: (GAD1) or (GAD2) or (CSAD)

3. Hypotaurine Oxidase
   Oxygen + 2 Hypotaurine => 2 Taurine  (cytosol)
   Evidence: PMID 15189131
   Note: SAB mechanism follows uncertain information in PMID 15189131

4. Taurine Transport (Sodium Symport) (Cytosol to Peroxisome)
   Sodium [cytosol] + Taurine [cytosol] <=> Taurine [peroxisome] + Sodium [peroxisome]
   Genes: SLC6A6

5. Hypotaurine:NAD+ Oxidoreductase, EC 1.8.1.3
   H2O + NAD+ + Hypotaurine <=> H+ + NADH + Taurine  (cytosol)

6. Cysteinesulfinic Acid Oxidase, EC 4.1.1.15
   Oxygen + 2 H+ + 2 3-Sulfino-L-Alanine => 2 L-Cysteic Acid  (cytosol)
   Note: as described in Bender (Nutritional biochmeistry of the vitamins, 2nd edition)  MM

7. 3-Sulfoalanine Carboxy-Lyase, EC 4.1.1.15
   H+ + L-Cysteic Acid => CO2 + Taurine  (cytosol)
   Genes: (GAD1) or (GAD2) or (CSAD)

8. Cysteamine:Oxygen Oxidoreductase, EC 1.13.11.19
   Oxygen + Cysteamine => H+ + Hypotaurine  (cytosol)
   Genes: ADO

Genes: GAD1, GAD2, CSAD, CDO1, SLC6A6, ADO

Subsystem: Taurine and hypotaurine metabolism